One subsystem of Campylobacter_jejuni_subsp._jejuni_CF93-6_SEED_model (yw595/SEED), a genome-scale metabolic model of Campylobacter jejuni subsp. jejuni: 6 reactions and 6 genes.

1. Thiamin hydrolase, EC 3.5.99.2
   H2O + Thiamin <-> H+ + Toxopyrimidine + 4-Methyl-5--2-hydroxyethyl-thiazole  (cytosol)
   Genes: peg.740

2. 4-amino-5-hydroxymethyl-2-methylpyrimidine synthetase
   H2O + AIR <-> 0.5 O2 + Phosphate + 2 H+ + Glycolaldehyde + Toxopyrimidine  (cytosol)
   Genes: peg.756

3. ATP:4-amino-5-hydroxymethyl-2-methylpyrimidine 5-phosphotransferase, EC 2.7.1.49
   ATP + Toxopyrimidine <-> ADP + 4-Amino-5-phosphomethyl-2-methylpyrimidine  (cytosol)
   Genes: peg.133

4. ATP:4-amino-2-methyl-5-phosphomethylpyrimidine phosphotransferase, EC 2.7.4.7
   ATP + 4-Amino-5-phosphomethyl-2-methylpyrimidine <-> ADP + 4-Amino-2-methyl-5-diphosphomethylpyrimidine  (cytosol)
   Genes: peg.133

5. 2-Methyl-4-amino-5-hydroxymethylpyrimidine-diphosphate:4-methyl-5-, EC 2.5.1.3
   H+ + 4-Methyl-5--2-phosphoethyl-thiazole + 4-Amino-2-methyl-5-diphosphomethylpyrimidine <-> PPi + Thiamine phosphate  (cytosol)
   Genes: (peg.1036) or (peg.134)

6. ATP:thiamin-phosphate phosphotransferase, EC 2.7.4.16
   ATP + Thiamine phosphate <-> ADP + TPP  (cytosol)
   Genes: peg.1660

Genes: peg.740, peg.1660, peg.1036, peg.134, peg.756, peg.133

Subsystem: Thiamin biosynthesis